Propanoate metabolism in Propionibacterium acidifaciens DSM 21887
Subsystem of AGORA2 Propionibacterium acidifaciens DSM 21887, a genome-scale metabolic model of Propionibacterium acidifaciens DSM 21887, version 2.01. It holds 8 reactions and 15 genes.
Reactions are grouped by the subsystem they have in other AGORA2 strains.

- (S)-propane-1,2-diol => Water + Propanal in the cytoplasm. S Propane 1 2 diol dehydratase (EC 4.2.1.28), encoded by K336_RS0112895 or K336_RS0112885 or K336_RS0112890.
- Acetoacetate + ATP + Coenzyme A => Acetoacetyl-CoA + AMP + Diphosphate in the cytoplasm. Acetoacetyl Coenzyme A:Acetate Coa-Transferase (EC 6.2.1.16), encoded by unknown gene and (K336_RS14720 or K336_RS0104535 or K336_RS0106315 or K336_RS17715 or K336_RS0111975 or K336_RS0111710 or K336_RS13460).
- Succinyl-CoA <=> (R)-methylmalonyl-CoA(5-) in the cytoplasm. Methylmalonyl-CoA mutase (EC 5.4.99.2), encoded by K336_RS0103235.
- (R)-methylmalonyl-CoA(5-) <=> (S)-methylmalonyl-CoA(5-) in the cytoplasm. methylmalonyl-CoA epimerase (EC 5.1.99.1), no gene assigned.
- (S)-methylmalonyl-CoA(5-) + Pyruvate <=> Oxaloacetate + Propanoyl-CoA in the cytoplasm. S 2 Methyl 3 oxopropanoyl CoA pyruvate carboxyltransferase, no gene assigned.
- hydrogenphosphate + Propanoyl-CoA => Coenzyme A + Propanoyl phosphate in the cytoplasm. Phosphate acetyltransferase (EC 2.3.1.8), encoded by K336_RS0104425.
- ADP + Propanoyl phosphate <=> ATP + Propionate in the cytoplasm. Propionate kinase (EC 2.7.2.1), encoded by K336_RS0104430.
- 2-Oxobutanoate + Coenzyme A => Formate + Propanoyl-CoA in the cytoplasm. 2-Oxobutanoate formate lyase (EC 2.3.1.54), encoded by K336_RS0102905 or K336_RS0102910.